Organism: Bos taurus
Category: Metabolic

Description:
A triglyceride (TG, triacylglycerol, TAG, or triacylglyceride) is an ester derived from glycerol and three fatty acids. Triglycerides are the main constituents of body fat in humans and other animals, as well as vegetable fat. They are also present in the blood to enable the bidirectional transference of adipose fat and blood glucose from the liver, and are a major component of human skin oils (Wikipedia). De novo biosynthesis of triglycerides is also known as the phosphatidic acid pathway, and it is mainly associated with the liver and adipose tissue. All membrane-localized enzymes are coloured dark green in the image. First, dihydroxyacetone phosphate (or glycerone phosphate) from glycolysis is used by the cytosolic enzyme glycerol-3-phosphate dehydrogenase [NAD(+)] to synthesize sn-glycerol 3-phosphate. Second, the mitochondrial outer membrane enzyme glycerol-3-phosphate acyltransferase esterifies an acyl-group to the sn-1 position of sn-glycerol 3-phosphate to form 1-acyl-sn-glycerol 3-phosphate (lysophosphatidic acid or LPA). The next three steps are localized to the endoplasmic reticulum membrane. The enzyme 1-acyl-sn-glycerol-3-phosphate acyltransferase converts LPA into phosphatidic acid (1,2-diacyl-sn-glycerol 3-phosphate) by esterifying an acyl-group to the sn-2 position of the glycerol backbone. Next, magnesium-dependent phosphatidate phosphatase catalyzes the conversion of phosphatidic acid into diacylglycerol. Last, the enzyme diacylglycerol O-acyltransferase synthesizes triacylglycerol from diacylglycerol and a fatty acyl-CoA.

Reactions and transport:
1. NADH + Dihydroxyacetone phosphate + Hydrogen Ion => NAD + Glycerol 3-phosphate; catalysed by Glycerol-3-phosphate dehydrogenase [NAD(+)], cytoplasmic (GPD1)
2. Anteisoheneicosanoyl-CoA + Glycerol 3-phosphate => Coenzyme A + LPA(a-21:0/0:0); catalysed by Dihydroxyacetone phosphate acyltransferase (GNPAT)
3. Transport: LPA(a-21:0/0:0) [Mitochondrial Outer Membrane] => LPA(a-21:0/0:0) [Endoplasmic Reticulum Membrane]
4. Palmityl-CoA + LPA(a-21:0/0:0) => Coenzyme A + PA(a-21:0/16:0); catalysed by 1-acyl-sn-glycerol-3-phosphate acyltransferase alpha (AGPAT1)
5. Water + PA(a-21:0/16:0) => DG(a-21:0/16:0/0:0) + Phosphate; catalysed by Lipin 1 (LPIN1)
6. DG(a-21:0/16:0/0:0) + Isoeicosanoyl-CoA => Coenzyme A + TG(a-21:0/16:0/i-20:0); catalysed by Diacylglycerol O-acyltransferase 1 (DGAT1)

Linked pathways:
Glycolysis via Dihydroxyacetone phosphate

Proteins:
Glycerol-3-phosphate dehydrogenase [NAD(+)], cytoplasmic (GPD1, Q5EA88); Dihydroxyacetone phosphate acyltransferase (GNPAT, A4IF87); Lipin 1 (LPIN1, E1BPE8); Diacylglycerol O-acyltransferase 1 (DGAT1, Q8MK44); 1-acyl-sn-glycerol-3-phosphate acyltransferase alpha (AGPAT1, Q95JH2)

Metabolites:
Anteisoheneicosanoyl-CoA; Coenzyme A; DG(a-21:0/16:0/0:0); Dihydroxyacetone phosphate; Glycerol 3-phosphate; Hydrogen Ion; Isoeicosanoyl-CoA; LPA(a-21:0/0:0); NAD; NADH; PA(a-21:0/16:0); Palmityl-CoA; Phosphate; TG(a-21:0/16:0/i-20:0); Water

Pathway: De Novo Triacylglycerol Biosynthesis TG(a-21:0/16:0/i-20:0) (SMP0110468, PW111511)